Rectum.out.p_ctg.gfa.seq.fa.len.circular.fa.058 (ParkinsonLab/ChickenGIT_modeling): fatty acid biosynthesis initiation I
Organism: an organism or community that the file does not name
12 reactions and 9 genes.

- Acetyl-CoA + carboxybiotin → Malonyl-CoA + BIOT in the cytosol. Acetyl-CoA carbon-dioxide ligase (EC 2.1.3.15), encoded by Rectum_out_p_ctg_gfa_seq_fa_len_circular_966878_966045 and Rectum_out_p_ctg_gfa_seq_fa_len_circular_967677_966862.
- Malonyl-CoA + ACP → CoA + Malonyl-acyl-carrierprotein- in the cytosol. Malonyl-CoA:[acyl-carrier-protein] S-malonyltransferase (EC 2.3.1.39), encoded by Rectum_out_p_ctg_gfa_seq_fa_len_circular_1053901_1053161 or Rectum_out_p_ctg_gfa_seq_fa_len_circular_1054827_1053922 or Rectum_out_p_ctg_gfa_seq_fa_len_circular_1344835_1343465 or Rectum_out_p_ctg_gfa_seq_fa_len_circular_1597176_1595632 or Rectum_out_p_ctg_gfa_seq_fa_len_circular_588327_589973.
- H+ + Octanoyl-ACP + Malonyl-acyl-carrierprotein- → CO2 + 3-oxodecanoyl-acp + ACP in the cytosol. Octanoyl-[acyl-carrier protein]:malonyl-[acyl-carrier-protein] C-acyltransferase (decarboxylating) (EC 2.3.1.179, 2.3.1.41), encoded by Rectum_out_p_ctg_gfa_seq_fa_len_circular_1053119_1051896 or Rectum_out_p_ctg_gfa_seq_fa_len_circular_1053901_1053161 or Rectum_out_p_ctg_gfa_seq_fa_len_circular_1055771_1054851 or Rectum_out_p_ctg_gfa_seq_fa_len_circular_1344835_1343465 or Rectum_out_p_ctg_gfa_seq_fa_len_circular_1597176_1595632 or Rectum_out_p_ctg_gfa_seq_fa_len_circular_588327_589973.
- Acetyl-CoA + ACP ⇌ CoA + Acetyl-ACP in the cytosol. acetyl-CoA:[acyl-carrier-protein] S-acetyltransferase (EC 2.3.1.85, 2.3.1.86), encoded by Rectum_out_p_ctg_gfa_seq_fa_len_circular_1053901_1053161 or Rectum_out_p_ctg_gfa_seq_fa_len_circular_1055771_1054851 or Rectum_out_p_ctg_gfa_seq_fa_len_circular_1344835_1343465 or Rectum_out_p_ctg_gfa_seq_fa_len_circular_1597176_1595632 or Rectum_out_p_ctg_gfa_seq_fa_len_circular_588327_589973.
- H+ + Malonyl-acyl-carrierprotein- + Acetyl-ACP → CO2 + Acetoacetyl-ACP + ACP in the cytosol. Acyl-[acyl-carrier-protein]:malonyl-[acyl-carrier-protein] C-acyltransferase (decarboxylating) (EC 2.3.1.179, 2.3.1.41), encoded by Rectum_out_p_ctg_gfa_seq_fa_len_circular_1053119_1051896 or Rectum_out_p_ctg_gfa_seq_fa_len_circular_1053901_1053161 or Rectum_out_p_ctg_gfa_seq_fa_len_circular_1055771_1054851 or Rectum_out_p_ctg_gfa_seq_fa_len_circular_1344835_1343465 or Rectum_out_p_ctg_gfa_seq_fa_len_circular_1597176_1595632 or Rectum_out_p_ctg_gfa_seq_fa_len_circular_588327_589973.
- H+ + Myristoyl-ACP + Malonyl-acyl-carrierprotein- → CO2 + 3-oxohexadecanoyl-acp + ACP in the cytosol. Tetradecanoyl-[acyl-carrier protein]:malonyl-[acyl-carrier-protein] C-acyltransferase (decarboxylating) (EC 2.3.1.179, 2.3.1.41), encoded by Rectum_out_p_ctg_gfa_seq_fa_len_circular_1053119_1051896 or Rectum_out_p_ctg_gfa_seq_fa_len_circular_1053901_1053161 or Rectum_out_p_ctg_gfa_seq_fa_len_circular_1055771_1054851 or Rectum_out_p_ctg_gfa_seq_fa_len_circular_1344835_1343465 or Rectum_out_p_ctg_gfa_seq_fa_len_circular_1597176_1595632 or Rectum_out_p_ctg_gfa_seq_fa_len_circular_588327_589973.
- H+ + Dodecanoyl-ACP + Malonyl-acyl-carrierprotein- → CO2 + 3-oxotetradecanoyl-acp + ACP in the cytosol. dodecanoyl-[acyl-carrier-protein]:malonyl-[acyl-carrier-protein] C-acyltransferase (decarboxylating) (EC 2.3.1.179, 2.3.1.41), encoded by Rectum_out_p_ctg_gfa_seq_fa_len_circular_1053119_1051896 or Rectum_out_p_ctg_gfa_seq_fa_len_circular_1053901_1053161 or Rectum_out_p_ctg_gfa_seq_fa_len_circular_1055771_1054851 or Rectum_out_p_ctg_gfa_seq_fa_len_circular_1344835_1343465 or Rectum_out_p_ctg_gfa_seq_fa_len_circular_1597176_1595632 or Rectum_out_p_ctg_gfa_seq_fa_len_circular_588327_589973.
- H+ + Butyryl-ACP + Malonyl-acyl-carrierprotein- → CO2 + 3-Oxohexanoyl-[acp] + ACP in the cytosol. butyryl-[acyl-carrier protein]:malonyl-[acyl-carrier-protein] C-acyltransferase (decarboxylating) (EC 2.3.1.179, 2.3.1.41), encoded by Rectum_out_p_ctg_gfa_seq_fa_len_circular_1053119_1051896 or Rectum_out_p_ctg_gfa_seq_fa_len_circular_1053901_1053161 or Rectum_out_p_ctg_gfa_seq_fa_len_circular_1055771_1054851 or Rectum_out_p_ctg_gfa_seq_fa_len_circular_1344835_1343465 or Rectum_out_p_ctg_gfa_seq_fa_len_circular_1597176_1595632 or Rectum_out_p_ctg_gfa_seq_fa_len_circular_588327_589973.
- H+ + Decanoyl-ACP + Malonyl-acyl-carrierprotein- → CO2 + 3-oxododecanoyl-acp + ACP in the cytosol. Decanoyl-[acyl-carrier protein]:malonyl-[acyl-carrier-protein] C-acyltransferase (decarboxylating) (EC 2.3.1.179, 2.3.1.41), encoded by Rectum_out_p_ctg_gfa_seq_fa_len_circular_1053119_1051896 or Rectum_out_p_ctg_gfa_seq_fa_len_circular_1053901_1053161 or Rectum_out_p_ctg_gfa_seq_fa_len_circular_1055771_1054851 or Rectum_out_p_ctg_gfa_seq_fa_len_circular_1344835_1343465 or Rectum_out_p_ctg_gfa_seq_fa_len_circular_1597176_1595632 or Rectum_out_p_ctg_gfa_seq_fa_len_circular_588327_589973.
- H+ + Hexanoyl-ACP + Malonyl-acyl-carrierprotein- → CO2 + 3-oxooctanoyl-acp + ACP in the cytosol. hexanoyl-[acyl-carrier protein]:malonyl-[acyl-carrier-protein] C-acyltransferase (decarboxylating) (EC 2.3.1.179, 2.3.1.41), encoded by Rectum_out_p_ctg_gfa_seq_fa_len_circular_1053119_1051896 or Rectum_out_p_ctg_gfa_seq_fa_len_circular_1053901_1053161 or Rectum_out_p_ctg_gfa_seq_fa_len_circular_1055771_1054851 or Rectum_out_p_ctg_gfa_seq_fa_len_circular_1344835_1343465 or Rectum_out_p_ctg_gfa_seq_fa_len_circular_1597176_1595632 or Rectum_out_p_ctg_gfa_seq_fa_len_circular_588327_589973.
- H+ + Acetyl-CoA + Malonyl-acyl-carrierprotein- → CoA + CO2 + Acetoacetyl-ACP in the cytosol. beta-ketoacyl-ACP synthase (2) (EC 2.3.1.180), encoded by Rectum_out_p_ctg_gfa_seq_fa_len_circular_1055771_1054851.
- Acetyl-CoA + Carboxybiotin-carboxyl-carrier protein → Malonyl-CoA + Holo-[carboxylase] in the cytosol. Acetyl-CoA:carbon-dioxide ligase (ADP-forming) (EC 2.1.3.15), encoded by Rectum_out_p_ctg_gfa_seq_fa_len_circular_966878_966045 and Rectum_out_p_ctg_gfa_seq_fa_len_circular_967677_966862.

Genes: Rectum_out_p_ctg_gfa_seq_fa_len_circular_966878_966045, Rectum_out_p_ctg_gfa_seq_fa_len_circular_967677_966862, Rectum_out_p_ctg_gfa_seq_fa_len_circular_1053119_1051896, Rectum_out_p_ctg_gfa_seq_fa_len_circular_1053901_1053161, Rectum_out_p_ctg_gfa_seq_fa_len_circular_1055771_1054851, Rectum_out_p_ctg_gfa_seq_fa_len_circular_1344835_1343465, Rectum_out_p_ctg_gfa_seq_fa_len_circular_1597176_1595632, Rectum_out_p_ctg_gfa_seq_fa_len_circular_588327_589973, Rectum_out_p_ctg_gfa_seq_fa_len_circular_1054827_1053922